Fatty acid synthesis in Streptococcus pneumoniae OXC141
Subsystem of AGORA2 Streptococcus pneumoniae OXC141, a genome-scale metabolic model of Streptococcus pneumoniae OXC141, version 2.01. It holds 92 reactions and 3 genes.

1. 10-methyl-undecanoyl-ACPmalonyl-[acyl-carrier-protein] C-acyltransferase (decarboxylating) (3OAS10M11), EC 2.3.1.41
   10-methyl-undecanoyl-ACP + H+ + Malonyl-[acyl-carrier protein] → 12-methyl-3-oxo-tridecanoyl-ACP + acyl carrier protein + CO2  (cytosol)
   Genes: SPNOXC_RS02215 and SPNOXC_RS02190
   MetaNetX MNXR47572

2. 12-methyl-3-oxo-tridecanoyl-ACPNADP+ oxidoreductase (3OAR12M13), EC 1.1.1.100
   12-methyl-3-oxo-tridecanoyl-ACP + H+ + NADPH ⇌ 12-methyl-3-hydroxy-tridecanoyl-ACP + NADP+  (cytosol)
   Genes: SPNOXC_RS02210
   MetaNetX MNXR27700

3. 12-methyl-tridecanoyl-ACPmalonyl-[acyl-carrier-protein] C-acyltransferase (decarboxylating) (3OAS12M13), EC 2.3.1.41
   12-methyl-tridecanoyl-ACP + H+ + Malonyl-[acyl-carrier protein] → 14-methyl-3-oxo-pentadecanoyl-ACP + acyl carrier protein + CO2  (cytosol)
   Genes: SPNOXC_RS02190 and SPNOXC_RS02215
   MetaNetX MNXR47573

4. 14-methyl-3-oxo-pentadecanoyl-ACPNADP+ oxidoreductase (3OAR14M15), EC 1.1.1.100
   14-methyl-3-oxo-pentadecanoyl-ACP + H+ + NADPH ⇌ 14-methyl-3-hydroxy-pentadecanoyl-ACP + NADP+  (cytosol)
   Genes: SPNOXC_RS02210
   MetaNetX MNXR27704

5. 2-methylpropionyl-ACPmalonyl-[acyl-carrier-protein] C-acyltransferase (decarboxylating) (3OAS2M3), EC 2.3.1.41
   2-methylpropionyl-ACP,isobutyryl-ACP + H+ + Malonyl-[acyl-carrier protein] → 4-methyl-3-oxo-pentanoyl-ACP + acyl carrier protein + CO2  (cytosol)
   Genes: SPNOXC_RS02215 and SPNOXC_RS02190
   MetaNetX MNXR47568

6. 4-methyl-3-oxo-pentanoyl-ACPNADP+ oxidoreductase (3OAR4M5), EC 1.1.1.100
   4-methyl-3-oxo-pentanoyl-ACP + H+ + NADPH ⇌ 4-methyl-3-hydroxy-pentanoyl-ACP + NADP+  (cytosol)
   Genes: SPNOXC_RS02210
   MetaNetX MNXR27684

7. 3-methylbutanoyl-ACPmalonyl-[acyl-carrier-protein] C-acyltransferase (decarboxylating) (3OAS3M4), EC 2.3.1.41
   3-methylbutanoyl-ACP,isovaleryl-ACP + H+ + Malonyl-[acyl-carrier protein] → 5-methyl-3-oxo-hexanoyl-ACP + acyl carrier protein + CO2  (cytosol)
   Genes: SPNOXC_RS02215 and SPNOXC_RS02190
   MetaNetX MNXR47561

8. 5-methyl-3-oxo-hexanoyl-ACPNADP+ oxidoreductase (3OAR5M6), EC 1.1.1.100
   5-methyl-3-oxo-hexanoyl-ACP + H+ + NADPH ⇌ 5-methyl-3-hydroxy-hexanoyl-ACP + NADP+  (cytosol)
   Genes: SPNOXC_RS02210
   MetaNetX MNXR27659

9. 5-methyl-3-hydroxy-hexanoyl-ACP hydro-lyase (3HAD5M6), EC 4.2.1.59
   5-methyl-3-hydroxy-hexanoyl-ACP → 5-methyl-trans-hex-2-enoyl-ACP + H2O  (cytosol)
   MetaNetX MNXR27660

10. 5mthex2eACP[c][e]:nad[c]P+ oxidoreductase (A-specific) (EAR5M6), EC 1.3.1.10
   5-methyl-trans-hex-2-enoyl-ACP + H+ + NADPH → 5-methyl-hexanoyl-ACP + NADP+  (cytosol)
   MetaNetX MNXR27661

11. 5-methyl-hexanoyl-ACPmalonyl-[acyl-carrier-protein] C-acyltransferase (decarboxylating) (3OAS5M6), EC 2.3.1.41
   5-methyl-hexanoyl-ACP + H+ + Malonyl-[acyl-carrier protein] → 7-methyl-3-oxo-octanoyl-ACP + acyl carrier protein + CO2  (cytosol)
   Genes: SPNOXC_RS02190 and SPNOXC_RS02215
   MetaNetX MNXR47562

12. 7-methyl-3-oxo-octanoyl-ACPNADP+ oxidoreductase (3OAR7M8), EC 1.1.1.100
   7-methyl-3-oxo-octanoyl-ACP + H+ + NADPH ⇌ 7-methyl-3-hydroxy-octanoyl-ACP + NADP+  (cytosol)
   Genes: SPNOXC_RS02210
   MetaNetX MNXR27663

13. 7-methyl-3-hydroxy-octanoyl-ACP hydro-lyase (3HAD7M8), EC 4.2.1.59
   7-methyl-3-hydroxy-octanoyl-ACP → 7-methyl-trans-oct-2-enoyl-ACP + H2O  (cytosol)
   MetaNetX MNXR27664

14. 7mtoct2eACP[c][e]:nad[c]P+ oxidoreductase (A-specific) (EAR7M8), EC 1.3.1.10
   7-methyl-trans-oct-2-enoyl-ACP + H+ + NADPH → 7-methyl-octanoyl-ACP + NADP+  (cytosol)
   MetaNetX MNXR27665

15. 7-methyl-octanoyl-ACPmalonyl-[acyl-carrier-protein] C-acyltransferase (decarboxylating) (3OAS7M8), EC 2.3.1.41
   7-methyl-octanoyl-ACP + H+ + Malonyl-[acyl-carrier protein] → 9-methyl-3-oxo-decanoyl-ACP + acyl carrier protein + CO2  (cytosol)
   Genes: SPNOXC_RS02190 and SPNOXC_RS02215
   MetaNetX MNXR47563

16. 9-methyl-3-oxo-decanoyl-ACPNADP+ oxidoreductase (3OAR9M10), EC 1.1.1.100
   9-methyl-3-oxo-decanoyl-ACP + H+ + NADPH ⇌ 9-methyl-3-hydroxy-decanoyl-ACP + NADP+  (cytosol)
   Genes: SPNOXC_RS02210
   MetaNetX MNXR27667

17. 9-methyl-3-hydroxy-decanoyl-ACP hydro-lyase (3HAD9M10), EC 4.2.1.59
   9-methyl-3-hydroxy-decanoyl-ACP → 9-methyl-trans-dec-2-enoyl-ACP + H2O  (cytosol)
   MetaNetX MNXR27668

18. 9-methyl-trans-dec-2-enoyl-ACPNAD+ oxidoreductase (A-specific) (EAR9M10x), EC 1.3.1.9
   9-methyl-trans-dec-2-enoyl-ACP + H+ + NADH → 9-methyl-decanoyl-ACP + NAD+  (cytosol)
   MetaNetX MNXR27715

19. 9-methyl-decanoyl-ACPmalonyl-[acyl-carrier-protein] C-acyltransferase (decarboxylating) (3OAS9M10), EC 2.3.1.41
   9-methyl-decanoyl-ACP + H+ + Malonyl-[acyl-carrier protein] → 11-methyl-3-oxo-dodecanoyl-ACP + acyl carrier protein + CO2  (cytosol)
   Genes: SPNOXC_RS02215 and SPNOXC_RS02190
   MetaNetX MNXR47564

20. 11-methyl-3-oxo-dodecanoyl-ACPNADP+ oxidoreductase (3OAR11M12), EC 1.1.1.100
   11-methyl-3-oxo-dodecanoyl-ACP + H+ + NADPH ⇌ 11-methyl-3-hydroxy-dodecanoyl-ACP + NADP+  (cytosol)
   Genes: SPNOXC_RS02210
   MetaNetX MNXR27671

21. 11-methyl-3-hydroxy-dodecanoyl-ACP hydro-lyase (3HAD11M12), EC 4.2.1.59
   11-methyl-3-hydroxy-dodecanoyl-ACP → 11-methyl-trans-dodec-2-enoyl-ACP + H2O  (cytosol)
   MetaNetX MNXR27672

22. 11-methyl-trans-dodec-2-enoyl-ACPNAD+ oxidoreductase (A-specific) (EAR11M12x), EC 1.3.1.9
   11-methyl-trans-dodec-2-enoyl-ACP + H+ + NADH → 11-methyl-dodecanoyl-ACP + NAD+  (cytosol)
   MetaNetX MNXR27716

23. 11-methyl-dodecanoyl-ACPmalonyl-[acyl-carrier-protein] C-acyltransferase (decarboxylating) (3OAS11M12), EC 2.3.1.41
   11-methyl-dodecanoyl-ACP + H+ + Malonyl-[acyl-carrier protein] → 13-methyl-3-oxo-tetra-decanoyl-ACP + acyl carrier protein + CO2  (cytosol)
   Genes: SPNOXC_RS02215 and SPNOXC_RS02190
   MetaNetX MNXR47565

24. 13-methyl-3-oxo-tetra-decanoyl-ACPNADP+ oxidoreductase (3OAR13M14), EC 1.1.1.100
   13-methyl-3-oxo-tetra-decanoyl-ACP + H+ + NADPH ⇌ 13-methyl-3-hydroxy-tetra-decanoyl-ACP + NADP+  (cytosol)
   Genes: SPNOXC_RS02210
   MetaNetX MNXR27675

25. 13-methyl-3-hydroxy-tetra-decanoyl-ACP hydro-lyase (3HAD13M14), EC 4.2.1.59
   13-methyl-3-hydroxy-tetra-decanoyl-ACP → 13-methyl-trans-tetra-dec-2-enoyl-ACP + H2O  (cytosol)
   MetaNetX MNXR27676

26. 13-methyl-trans-tetra-dec-2-enoyl-ACPNAD+ oxidoreductase (A-specific) (EAR13M14x), EC 1.3.1.9
   13-methyl-trans-tetra-dec-2-enoyl-ACP + H+ + NADH → 13-methyl-tetra-decanoyl-ACP + NAD+  (cytosol)
   MetaNetX MNXR27717

27. 13-methyl-tetra-decanoyl-ACPmalonyl-[acyl-carrier-protein] C-acyltransferase (decarboxylating) (3OAS13M14), EC 2.3.1.41
   13-methyl-tetra-decanoyl-ACP + H+ + Malonyl-[acyl-carrier protein] → 15-methyl-3-oxo-hexa-decanoyl-ACP + acyl carrier protein + CO2  (cytosol)
   Genes: SPNOXC_RS02190 and SPNOXC_RS02215
   MetaNetX MNXR47566

28. 15-methyl-3-oxo-hexa-decanoyl-ACPNADP+ oxidoreductase (3OAR15M16), EC 1.1.1.100
   15-methyl-3-oxo-hexa-decanoyl-ACP + H+ + NADPH ⇌ 15-methyl-3-hydroxy-hexa-decanoyl-ACP + NADP+  (cytosol)
   Genes: SPNOXC_RS02210
   MetaNetX MNXR27679

29. 15-methyl-3-hydroxy-hexa-decanoyl-ACP hydro-lyase (3HAD15M16), EC 4.2.1.59
   15-methyl-3-hydroxy-hexa-decanoyl-ACP → 15-methyl-trans-hexa-dec-2-enoyl-ACP + H2O  (cytosol)
   MetaNetX MNXR27680

30. 15mtpalm2eACP[c][e]:nad[c]P+ oxidoreductase (A-specific) (EAR15M16), EC 1.3.1.10
   15-methyl-trans-hexa-dec-2-enoyl-ACP + H+ + NADPH → 15-methyl-hexa-decanoyl-ACP + NADP+  (cytosol)
   MetaNetX MNXR27681

31. 4-methyl-3-oxo-hexanoyl-ACPmalonyl-[acyl-carrier-protein] C-acyltransferase (decarboxylating) (3OAS4M3O6), EC 2.3.1.41
   2-methylbutanoyl-ACP,2-methylbutyryl-ACP + H+ + Malonyl-[acyl-carrier protein] → 4-methyl-3-oxo-hexanoyl-ACP + acyl carrier protein + CO2  (cytosol)
   Genes: SPNOXC_RS02215 and SPNOXC_RS02190
   MetaNetX MNXR47554

32. 4-methyl-3-oxo-hexanoyl-ACPNADP+ oxidoreductase (3OAR4M6), EC 1.1.1.100
   4-methyl-3-oxo-hexanoyl-ACP + H+ + NADPH ⇌ 4-methyl-3-hydroxy-hexanoyl-ACP + NADP+  (cytosol)
   Genes: SPNOXC_RS02210
   MetaNetX MNXR27634

33. 4-methyl-3-hydroxy-hexanoyl-ACP hydro-lyase (3HAD4M6), EC 4.2.1.59
   4-methyl-3-hydroxy-hexanoyl-ACP → 4-methyl-trans-hex-2-enoyl-ACP + H2O  (cytosol)
   MetaNetX MNXR27635

34. 4mthex2eACP[c][e]:nad[c]P+ oxidoreductase (A-specific) (EAR4M6), EC 1.3.1.10
   4-methyl-trans-hex-2-enoyl-ACP + H+ + NADPH → 4-methyl-hexanoyl-ACP + NADP+  (cytosol)
   MetaNetX MNXR27636

35. 4-methyl-hexanoyl-ACPmalonyl-[acyl-carrier-protein] C-acyltransferase (decarboxylating) (3OAS4M6), EC 2.3.1.41
   4-methyl-hexanoyl-ACP + H+ + Malonyl-[acyl-carrier protein] → 6-methyl-3-oxo-octanoyl-ACP + acyl carrier protein + CO2  (cytosol)
   Genes: SPNOXC_RS02215 and SPNOXC_RS02190
   MetaNetX MNXR47555

36. 6-methyl-3-oxo-octanoyl-ACPNADP+ oxidoreductase (3OAR6M8), EC 1.1.1.100
   6-methyl-3-oxo-octanoyl-ACP + H+ + NADPH ⇌ 6-methyl-3-hydroxy-octanoyl-ACP + NADP+  (cytosol)
   Genes: SPNOXC_RS02210
   MetaNetX MNXR27638

37. 6-methyl-3-hydroxy-octanoyl-ACP hydro-lyase (3HAD6M8), EC 4.2.1.59
   6-methyl-3-hydroxy-octanoyl-ACP → 6-methyl-trans-oct-2-enoyl-ACP + H2O  (cytosol)
   MetaNetX MNXR27639

38. 6-methyl-trans-oct-2-enoyl-ACPNAD+ oxidoreductase (A-specific) (EAR6M8x), EC 1.3.1.9
   6-methyl-trans-oct-2-enoyl-ACP + H+ + NADH → 6-methyl-octanoyl-ACP + NAD+  (cytosol)
   MetaNetX MNXR27708

39. 6-methyl-octanoyl-ACPmalonyl-[acyl-carrier-protein] C-acyltransferase (decarboxylating) (3OAS6M8), EC 2.3.1.41
   6-methyl-octanoyl-ACP + H+ + Malonyl-[acyl-carrier protein] → 8-methyl-3-oxo-decanoyl-ACP + acyl carrier protein + CO2  (cytosol)
   Genes: SPNOXC_RS02215 and SPNOXC_RS02190
   MetaNetX MNXR47556

40. 8-methyl-3-oxo-decanoyl-ACPNADP+ oxidoreductase (3OAR8M10), EC 1.1.1.100
   8-methyl-3-oxo-decanoyl-ACP + H+ + NADPH ⇌ 8-methyl-3-hydroxy-decanoyl-ACP + NADP+  (cytosol)
   Genes: SPNOXC_RS02210
   MetaNetX MNXR27642

41. 8-methyl-3-hydroxy-decanoyl-ACP hydro-lyase (3HAD8M10), EC 4.2.1.59
   8-methyl-3-hydroxy-decanoyl-ACP → 8-methyl-trans-dec-2-enoyl-ACP + H2O  (cytosol)
   MetaNetX MNXR27643

42. 8-methyl-trans-dec-2-enoyl-ACPNAD+ oxidoreductase (A-specific) (EAR8M10x), EC 1.3.1.9
   8-methyl-trans-dec-2-enoyl-ACP + H+ + NADH → 8-methyl-decanoyl-ACP + NAD+  (cytosol)
   MetaNetX MNXR27709

43. 8-methyl-decanoyl-ACPmalonyl-[acyl-carrier-protein] C-acyltransferase (decarboxylating) (3OAS8M10), EC 2.3.1.41
   8-methyl-decanoyl-ACP + H+ + Malonyl-[acyl-carrier protein] → 10-methyl-3-oxo-dodecanoyl-ACP + acyl carrier protein + CO2  (cytosol)
   Genes: SPNOXC_RS02215 and SPNOXC_RS02190
   MetaNetX MNXR47557

44. 10-methyl-3-oxo-dodecanoyl-ACPNADP+ oxidoreductase (3OAR10M12), EC 1.1.1.100
   10-methyl-3-oxo-dodecanoyl-ACP + H+ + NADPH ⇌ 10-methyl-3-hydroxy-dodecanoyl-ACP + NADP+  (cytosol)
   Genes: SPNOXC_RS02210
   MetaNetX MNXR27646

45. 10-methyl-3-hydroxy-dodecanoyl-ACP hydro-lyase (3HAD10M12), EC 4.2.1.59
   10-methyl-3-hydroxy-dodecanoyl-ACP → 10-methyl-trans-dodec-2-enoyl-ACP + H2O  (cytosol)
   MetaNetX MNXR27647

46. 10mtddec2eACP[c][e]:nad[c]P+ oxidoreductase (A-specific) (EAR10M12), EC 1.3.1.10
   10-methyl-trans-dodec-2-enoyl-ACP + H+ + NADPH → 10-methyl-dodecanoyl-ACP + NADP+  (cytosol)
   MetaNetX MNXR27648

47. 10-methyl-dodecanoyl-ACPmalonyl-[acyl-carrier-protein] C-acyltransferase (decarboxylating) (3OAS10M12), EC 2.3.1.41
   10-methyl-dodecanoyl-ACP + H+ + Malonyl-[acyl-carrier protein] → 12-methyl-3-oxo-tetra-decanoyl-ACP + acyl carrier protein + CO2  (cytosol)
   Genes: SPNOXC_RS02190 and SPNOXC_RS02215
   MetaNetX MNXR47558

48. 12-methyl-3-oxo-tetra-decanoyl-ACPNADP+ oxidoreductase (3OAR12M14), EC 1.1.1.100
   12-methyl-3-oxo-tetra-decanoyl-ACP + H+ + NADPH ⇌ 12-methyl-3-hydroxy-tetra-decanoyl-ACP + NADP+  (cytosol)
   Genes: SPNOXC_RS02210
   MetaNetX MNXR27650

49. 12-methyl-3-hydroxy-tetra-decanoyl-ACP hydro-lyase (3HAD12M14), EC 4.2.1.59
   12-methyl-3-hydroxy-tetra-decanoyl-ACP → 12-methyl-trans-tetra-dec-2-enoyl-ACP + H2O  (cytosol)
   MetaNetX MNXR27651

50. 12-methyl-trans-tetra-dec-2-enoyl-ACPNAD+ oxidoreductase (A-specific) (EAR12M14x), EC 1.3.1.9
   12-methyl-trans-tetra-dec-2-enoyl-ACP + H+ + NADH → 12-methyl-tetra-decanoyl-ACP + NAD+  (cytosol)
   MetaNetX MNXR27711

51. 12-methyl-tetra-decanoyl-ACPmalonyl-[acyl-carrier-protein] C-acyltransferase (decarboxylating) (3OAS12M14), EC 2.3.1.41
   12-methyl-tetra-decanoyl-ACP + H+ + Malonyl-[acyl-carrier protein] → 14-methyl-3-oxo-hexa-decanoyl-ACP + acyl carrier protein + CO2  (cytosol)
   Genes: SPNOXC_RS02190 and SPNOXC_RS02215
   MetaNetX MNXR47559

52. 14-methyl-3-oxo-hexa-decanoyl-ACPNADP+ oxidoreductase (3OAR14M16), EC 1.1.1.100
   14-methyl-3-oxo-hexa-decanoyl-ACP + H+ + NADPH ⇌ 14-methyl-3-hydroxy-hexa-decanoyl-ACP + NADP+  (cytosol)
   Genes: SPNOXC_RS02210
   MetaNetX MNXR27654

53. 14-methyl-3-hydroxy-hexa-decanoyl-ACP hydro-lyase (3HAD14M16), EC 4.2.1.59
   14-methyl-3-hydroxy-hexa-decanoyl-ACP → 14-methyl-trans-hexa-dec-2-enoyl-ACP + H2O  (cytosol)
   MetaNetX MNXR27655

54. 14mtpalm2eACP[c][e]:nad[c]P+ oxidoreductase (A-specific) (EAR14M16), EC 1.3.1.10
   14-methyl-trans-hexa-dec-2-enoyl-ACP + H+ + NADPH → 14-methyl-hexa-decanoyl-ACP + NADP+  (cytosol)
   MetaNetX MNXR27656

55. 4-methyl-pentanoyl-ACPmalonyl-[acyl-carrier-protein] C-acyltransferase (decarboxylating) (3OAS4M5), EC 2.3.1.41
   4-methyl-pentanoyl-ACP + H+ + Malonyl-[acyl-carrier protein] → 6-methyl-3-oxo-heptanoyl-ACP + acyl carrier protein + CO2  (cytosol)
   Genes: SPNOXC_RS02190 and SPNOXC_RS02215
   MetaNetX MNXR47569

56. 6-methyl-3-oxo-heptanoyl-ACPNADP+ oxidoreductase (3OAR6M7), EC 1.1.1.100
   6-methyl-3-oxo-heptanoyl-ACP + H+ + NADPH ⇌ 6-methyl-3-hydroxy-heptanoyl-ACP + NADP+  (cytosol)
   Genes: SPNOXC_RS02210
   MetaNetX MNXR27688

57. 6-methyl-heptanoyl-ACPmalonyl-[acyl-carrier-protein] C-acyltransferase (decarboxylating) (3OAS6M7), EC 2.3.1.41
   6-methyl-heptanoyl-ACP + H+ + Malonyl-[acyl-carrier protein] → 8-methyl-3-oxo-nonanoyl-ACP + acyl carrier protein + CO2  (cytosol)
   Genes: SPNOXC_RS02215 and SPNOXC_RS02190
   MetaNetX MNXR47570

58. 8-methyl-3-oxo-nonanoyl-ACPNADP+ oxidoreductase (3OAR8M9), EC 1.1.1.100
   8-methyl-3-oxo-nonanoyl-ACP + H+ + NADPH ⇌ 8-methyl-3-hydroxy-nonanoyl-ACP + NADP+  (cytosol)
   Genes: SPNOXC_RS02210
   MetaNetX MNXR27692

59. 8-methyl-nonanoyl-ACPmalonyl-[acyl-carrier-protein] C-acyltransferase (decarboxylating) (3OAS8M9), EC 2.3.1.41
   8-methyl-nonanoyl-ACP + H+ + Malonyl-[acyl-carrier protein] → 10-methyl-3-oxo-undecanoyl-ACP + acyl carrier protein + CO2  (cytosol)
   Genes: SPNOXC_RS02190 and SPNOXC_RS02215
   MetaNetX MNXR47571

60. 10-methyl-3-oxo-undecanoyl-ACPNADP+ oxidoreductase (3OAR10M11), EC 1.1.1.100
   10-methyl-3-oxo-undecanoyl-ACP + H+ + NADPH ⇌ 10-methyl-3-hydroxy-undecanoyl-ACP + NADP+  (cytosol)
   Genes: SPNOXC_RS02210
   MetaNetX MNXR27696

61. beta-ketoacyl-ACP synthase (KAS14), EC 2.3.1.41
   Acetyl-ACP + H+ + Malonyl-[acyl-carrier protein] → acyl carrier protein + Acetoacetyl-ACP + CO2  (cytosol)
   Genes: SPNOXC_RS02190 and SPNOXC_RS02215
   MetaNetX MNXR83172

62. 3-oxoacyl-[acyl-carrier-protein] reductase (n-C4:0) (3OAR40), EC 1.1.1.100
   Acetoacetyl-ACP + H+ + NADPH ⇌ (3R)-3-Hydroxyacyl-[acyl-carrier protein] + NADP+  (cytosol)
   Genes: SPNOXC_RS02210
   MetaNetX MNXR74285

63. 3-hydroxyacyl-[acyl-carrier-protein] dehydratase (n-C4:0) (3HAD40), EC 4.2.1.59
   (3R)-3-Hydroxyacyl-[acyl-carrier protein] → But-2-enoyl-[acyl-carrier protein] + H2O  (cytosol)
   MetaNetX MNXR71008

64. enoyl-[acyl-carrier-protein] reductase (NADH) (n-C4:0) (EAR40x), EC 1.3.1.9
   But-2-enoyl-[acyl-carrier protein] + H+ + NADH → Butyryl-ACP (n-C4:0ACP) + NAD+  (cytosol)

65. 3-oxoacyl-[acyl-carrier-protein] synthase (n-C6:0) (3OAS60), EC 2.3.1.41
   Butyryl-ACP (n-C4:0ACP) + H+ + Malonyl-[acyl-carrier protein] → 3-Oxohexanoyl-[acyl-carrier protein] + acyl carrier protein + CO2  (cytosol)
   Genes: SPNOXC_RS02190 and SPNOXC_RS02215
   MetaNetX MNXR81385

66. 3-oxoacyl-[acyl-carrier-protein] reductase (n-C6:0) (3OAR60), EC 1.1.1.100
   3-Oxohexanoyl-[acyl-carrier protein] + H+ + NADPH ⇌ (R)-3-Hydroxyhexanoyl-[acyl-carrier protein] + NADP+  (cytosol)
   Genes: SPNOXC_RS02210
   MetaNetX MNXR68190

67. 3-hydroxyacyl-[acyl-carrier-protein] dehydratase (n-C6:0) (3HAD60), EC 4.2.1.59
   (R)-3-Hydroxyhexanoyl-[acyl-carrier protein] → H2O + trans-Hex-2-enoyl-[acyl-carrier protein]  (cytosol)
   MetaNetX MNXR68177

68. enoyl-[acyl-carrier-protein] reductase (NADH) (n-C6:0) (EAR60x), EC 1.3.1.9
   H+ + NADH + trans-Hex-2-enoyl-[acyl-carrier protein] → Hexanoyl-ACP (n-C6:0ACP) + NAD+  (cytosol)
   MetaNetX MNXR68780

69. 3-oxoacyl-[acyl-carrier-protein] synthase (n-C8:0) (3OAS80), EC 2.3.1.41
   H+ + Hexanoyl-ACP (n-C6:0ACP) + Malonyl-[acyl-carrier protein] → 3-Oxooctanoyl-[acyl-carrier protein] + acyl carrier protein + CO2  (cytosol)
   Genes: SPNOXC_RS02215 and SPNOXC_RS02190
   MetaNetX MNXR81386

70. 3-oxoacyl-[acyl-carrier-protein] reductase (n-C8:0) (3OAR80), EC 1.1.1.100
   3-Oxooctanoyl-[acyl-carrier protein] + H+ + NADPH ⇌ (R)-3-Hydroxyoctanoyl-[acyl-carrier protein] + NADP+  (cytosol)
   Genes: SPNOXC_RS02210
   MetaNetX MNXR68191

71. 3-hydroxyacyl-[acyl-carrier-protein] dehydratase (n-C8:0) (3HAD80), EC 4.2.1.59
   (R)-3-Hydroxyoctanoyl-[acyl-carrier protein] → H2O + trans-Oct-2-enoyl-[acyl-carrier protein]  (cytosol)
   MetaNetX MNXR68178

72. enoyl-[acyl-carrier-protein] reductase (NADH) (n-C8:0) (EAR80x), EC 1.3.1.9
   H+ + NADH + trans-Oct-2-enoyl-[acyl-carrier protein] → NAD+ + Octanoyl-ACP (n-C8:0ACP)  (cytosol)
   MetaNetX MNXR68782

73. 3-oxoacyl-[acyl-carrier-protein] synthase (n-C10:0) (3OAS100), EC 2.3.1.41
   H+ + Malonyl-[acyl-carrier protein] + Octanoyl-ACP (n-C8:0ACP) → 3-Oxodecanoyl-[acyl-carrier protein] + acyl carrier protein + CO2  (cytosol)
   Genes: SPNOXC_RS02215 and SPNOXC_RS02190
   MetaNetX MNXR81380

74. 3-oxoacyl-[acyl-carrier-protein] reductase (n-C10:0) (3OAR100), EC 1.1.1.100
   3-Oxodecanoyl-[acyl-carrier protein] + H+ + NADPH ⇌ (R)-3-Hydroxydecanoyl-[acyl-carrier protein] + NADP+  (cytosol)
   Genes: SPNOXC_RS02210
   MetaNetX MNXR68183

75. 3-hydroxyacyl-[acyl-carrier-protein] dehydratase (n-C10:0) (3HAD100), EC 4.2.1.59
   (R)-3-Hydroxydecanoyl-[acyl-carrier protein] → H2O + trans-Dec-2-enoyl-[acyl-carrier protein]  (cytosol)
   MetaNetX MNXR68167

76. enoyl-[acyl-carrier-protein] reductase (NADH) (n-C10:0) (EAR100x), EC 1.3.1.9
   H+ + NADH + trans-Dec-2-enoyl-[acyl-carrier protein] → Decanoyl-ACP (n-C10:0ACP) + NAD+  (cytosol)
   MetaNetX MNXR68768

77. 3-oxoacyl-[acyl-carrier-protein] synthase (n-C12:0) (3OAS120), EC 2.3.1.41
   Decanoyl-ACP (n-C10:0ACP) + H+ + Malonyl-[acyl-carrier protein] → 3-Oxododecanoyl-[acyl-carrier protein] + acyl carrier protein + CO2  (cytosol)
   Genes: SPNOXC_RS02215 and SPNOXC_RS02190
   MetaNetX MNXR81381

78. 3-oxoacyl-[acyl-carrier-protein] reductase (n-C12:0) (3OAR120), EC 1.1.1.100
   3-Oxododecanoyl-[acyl-carrier protein] + H+ + NADPH ⇌ (R)-3-Hydroxydodecanoyl-[acyl-carrier protein] + NADP+  (cytosol)
   Genes: SPNOXC_RS02210
   MetaNetX MNXR68184

79. 3-hydroxyacyl-[acyl-carrier-protein] dehydratase (n-C12:0) (3HAD120), EC 4.2.1.59
   (R)-3-Hydroxydodecanoyl-[acyl-carrier protein] → H2O + trans-Dodec-2-enoyl-[acyl-carrier protein]  (cytosol)
   MetaNetX MNXR68168

80. enoyl-[acyl-carrier-protein] reductase (NADH) (n-C12:0) (EAR120x), EC 1.3.1.9
   H+ + NADH + trans-Dodec-2-enoyl-[acyl-carrier protein] → Dodecanoyl-ACP (n-C12:0ACP) + NAD+  (cytosol)
   MetaNetX MNXR68770

81. 3-oxoacyl-[acyl-carrier-protein] synthase (n-C14:0) (3OAS140), EC 2.3.1.41
   Dodecanoyl-ACP (n-C12:0ACP) + H+ + Malonyl-[acyl-carrier protein] → 3-Oxotetradecanoyl-[acyl-carrier protein] + acyl carrier protein + CO2  (cytosol)
   Genes: SPNOXC_RS02190 and SPNOXC_RS02215
   MetaNetX MNXR81382

82. 3-oxoacyl-[acyl-carrier-protein] reductase (n-C14:0) (3OAR140), EC 1.1.1.100
   3-Oxotetradecanoyl-[acyl-carrier protein] + H+ + NADPH ⇌ (R)-3-Hydroxytetradecanoyl-[acyl-carrier protein] + NADP+  (cytosol)
   Genes: SPNOXC_RS02210
   MetaNetX MNXR68185

83. 3-hydroxyacyl-[acyl-carrier-protein] dehydratase (n-C14:0) (3HAD140), EC 4.2.1.59
   (R)-3-Hydroxytetradecanoyl-[acyl-carrier protein] → H2O + trans-Tetradec-2-enoyl-[acyl-carrier protein]  (cytosol)
   MetaNetX MNXR68170

84. enoyl-[acyl-carrier-protein] reductase (NADH) (n-C14:0) (EAR140x), EC 1.3.1.9
   H+ + NADH + trans-Tetradec-2-enoyl-[acyl-carrier protein] → Myristoyl-ACP (n-C14:0ACP) + NAD+  (cytosol)
   MetaNetX MNXR68773

85. 3-oxoacyl-[acyl-carrier-protein] synthase (n-C16:0) (3OAS160), EC 2.3.1.41
   H+ + Malonyl-[acyl-carrier protein] + Myristoyl-ACP (n-C14:0ACP) → 3-Oxohexadecanoyl-[acyl-carrier protein] + acyl carrier protein + CO2  (cytosol)
   Genes: SPNOXC_RS02215 and SPNOXC_RS02190
   MetaNetX MNXR81383

86. 3-oxoacyl-[acyl-carrier-protein] reductase (n-C16:0) (3OAR160), EC 1.1.1.100
   3-Oxohexadecanoyl-[acyl-carrier protein] + H+ + NADPH ⇌ R-3-hydroxypalmitoyl-[acyl-carrier protein] + NADP+  (cytosol)
   Genes: SPNOXC_RS02210
   MetaNetX MNXR68186

87. 3-hydroxyacyl-[acyl-carrier-protein] dehydratase (n-C16:0) (3HAD160), EC 4.2.1.59
   R-3-hydroxypalmitoyl-[acyl-carrier protein] → H2O + trans-Hexadec-2-enoyl-[acyl-carrier protein]  (cytosol)
   MetaNetX MNXR68172

88. enoyl-[acyl-carrier-protein] reductase (NADH) (n-C16:0) (EAR160x), EC 1.3.1.9
   H+ + NADH + trans-Hexadec-2-enoyl-[acyl-carrier protein] → NAD+ + Palmitoyl-ACP (n-C16:0ACP)  (cytosol)
   MetaNetX MNXR74372

89. 3-oxoacyl-[acyl-carrier-protein] synthase (n-C18:0) (3OAS180), EC 2.3.1.41
   H+ + Malonyl-[acyl-carrier protein] + Palmitoyl-ACP (n-C16:0ACP) → 3-Oxooctadecanoyl-[acyl-carrier protein] + acyl carrier protein + CO2  (cytosol)
   Genes: SPNOXC_RS02190 and SPNOXC_RS02215
   MetaNetX MNXR79893

90. 3-oxoacyl-[acyl-carrier-protein] reductase (n-C18:0) (3OAR180), EC 1.1.1.100
   3-Oxooctadecanoyl-[acyl-carrier protein] + H+ + NADPH ⇌ (R)-3-Hydroxyoctadecanoyl-[acyl-carrier protein] + NADP+  (cytosol)
   Genes: SPNOXC_RS02210
   MetaNetX MNXR27735

91. 3-hydroxyacyl-[acyl-carrier-protein] dehydratase (n-C18:0) (3HAD180), EC 4.2.1.59
   (R)-3-Hydroxyoctadecanoyl-[acyl-carrier protein] → H2O + trans-octadec-2-enoyl-[acyl-carrier protein]  (cytosol)
   MetaNetX MNXR27736

92. enoyl-[acyl-carrier-protein] reductase (NADH) (n-C18:0) (EAR180x), EC 1.3.1.9
   H+ + NADH + trans-octadec-2-enoyl-[acyl-carrier protein] → NAD+ + Octadecanoyl-ACP (n-C18:0ACP)  (cytosol)
   MetaNetX MNXR27738